1235829.3 (emmamglass/PATHGENN): Pyruvate metabolism
Organism: Streptococcus pyogenes A20
10 reactions and 19 genes.
The model file names no subsystems; reactions are grouped by the subsystem or pathway that their identifiers have in BiGG, VMH, KEGG or MetaCyc, so a group may be only a fragment of its pathway.
The model names genes by KEGG entries, such as spy:SPy_0511. These are probably homologs, not this organism's own genes.

reaction | equation | compartment | EC | gene rule | PMID
rxn38132_c: (R)-S-Lactoylglutathione methylglyoxal-lyase (isomerizing) | (R)-S-Lactoylglutathione <-> GSH + 2-Oxopropanal | cytosol | 4.4.1.5 | spy:SPy_0511 or aua:M673_00865 | -
rxn33079_c: Glyoxalase Ii | H2O + (R)-S-Lactoylglutathione <-> D-Lactate + GSH + H+ | cytosol | 3.1.2.6 | spz:M5005_Spy0533 or phx:KGNDJEFE_00345 or ccb:Clocel_2069 or vpn:A21D_03240 | -
rxn34235_c: D-Lactate Dehydrogenase | NAD + D-Lactate <-> NADH + Pyruvate + H+ | cytosol | 1.1.1.28 | spy:SPy_1170 | -
rxn34258_c: Pyruvate Formate Lyase | CoA + Pyruvate <-> Acetyl-CoA + Formate | cytosol | 2.3.1.54 | spy:SPy_1849 or spy:SPy_2049 | -
rxn37872_c: 'malic' enzyme | L-Malate + NAD <-> NADH + CO2 + Pyruvate | cytosol | 1.1.1.38, 1.1.1.39 | spy:SPy_1110 | -
rxn01667_c: NTP:pyruvate O2-phosphotransferase | NTP + Pyruvate <-> NDP + Phosphoenolpyruvate + H+ | cytosol | 2.7.1.40 | spy:SPy_1282 | -
rxn32421_c: Phosphoenolpyruvate Carboxylase | H2O + CO2 + Phosphoenolpyruvate <-> Phosphate + Oxaloacetate + H+ | cytosol | 4.1.1.31 | spz:M5005_Spy0505 | -
rxn00162_c: Oxaloacetate Carboxy-Lyase (Pyruvate-Forming) | Oxaloacetate + H+ -> CO2 + Pyruvate | cytosol | 1.1.1.38, 1.1.1.40, 4.1.1.112 | spy:SPy_1175 or aio:EXH44_03520 or mej:Q7A_2131 or spy:SPy_1191 or spy:SPy_1174 | -
rxn20655_c: Ppdk | ATP + Phosphate + Pyruvate -> PPi + AMP + Phosphoenolpyruvate + 2 H+ | cytosol | 2.7.9.1 | sda:GGS_1655 | -
rxn34196_c: Acylphosphatase | H2O + Acetylphosphate -> Phosphate + Acetate + H+ | cytosol | 3.6.1.7 | spy:SPy_0352 | -

Genes: spy:SPy_0511, aua:M673_00865, spy:SPy_1175, aio:EXH44_03520, mej:Q7A_2131, spy:SPy_1191, spy:SPy_1174, spz:M5005_Spy0533, phx:KGNDJEFE_00345, ccb:Clocel_2069, vpn:A21D_03240, spy:SPy_1849, spy:SPy_2049, spy:SPy_1110, spy:SPy_0352, spz:M5005_Spy0505, spy:SPy_1282, sda:GGS_1655, spy:SPy_1170